Central Metabolism in an organism or community that the file does not name
Subsystem of SRR9222208.asm1 (Gibbons-Lab/2021_microbiome_course_data), a genome-scale metabolic model of an organism or community that the file does not name. It holds 3 reactions and 3 genes.
The model file names no subsystems; reactions are grouped by the subsystem or pathway that their identifiers have in BiGG, VMH, KEGG or MetaCyc, so a group may be only a fragment of its pathway.

1. Glycerol-3-phosphate dehydrogenase (FAD) (G3PD), EC 1.1.5.3, 1.1.99.5
   FAD + Glycerol 3-phosphate <=> Dihydroxyacetone phosphate + FADH2  (cytosol)
   Genes: k141_1148_94

2. Inositol 2-dehydrogenase (INS2D), EC 1.1.1.18
   Myo-Inositol + NAD+ => 2-Inosose + H+ + NADH  (cytosol)
   Genes: k141_1139_67

3. Pyruvate,phosphate dikinase. (PPDK), EC 2.7.9.1
   ATP + Phosphate + Pyruvate => AMP + H+ + Phosphoenolpyruvate + Diphosphate  (cytosol)
   Genes: k141_980_40